Transport, extracellular in Eubacterium rectale M104/1
Subsystem of AGORA 1.03 Eubacterium rectale M104/1, a genome-scale metabolic model of Eubacterium rectale M104/1. It holds 114 reactions and 82 genes.

- 4-Aminobutanoate [extracellular space] + H+ [extracellular space] ⇌ 4-Aminobutanoate [cytosol] + H+ [cytosol]. Transport of 4-Aminobutyrate  via Proton Symport, Reversible, no gene assigned.
- acetaldehyde [extracellular space] ⇌ acetaldehyde [cytosol]. Acetaldehyde Reversible Transport, no gene assigned.
- N-acetyl-D-glucosamine [extracellular space] + Phosphoenolpyruvate [cytosol] → N-acetyl-D-glucosamine 6-phosphate(2-) [cytosol] + pyruvate [cytosol]. N-Acetyl-D-glucosamine transport via PEP:Pyr PTS, encoded by 657317.3.peg.1577 and 657317.3.peg.1722 and 657317.3.peg.3304.
- acetate [extracellular space] + H+ [extracellular space] ⇌ acetate [cytosol] + H+ [cytosol]. Acetate Reversible Transport via Proton Symport, no gene assigned.
- Adenosylcobalamin [extracellular space] + ATP [cytosol] + H2O [cytosol] → Adenosylcobalamin [cytosol] + ADP [cytosol] + H+ [cytosol] + phosphate [cytosol]. Adenosylcobalamin transport via ABC system, encoded by 657317.3.peg.221 and 657317.3.peg.222 and 657317.3.peg.223.
- L-alanyl-L-aspartate [extracellular space] + ATP [cytosol] + H2O [cytosol] → ADP [cytosol] + L-alanyl-L-aspartate [cytosol] + H+ [cytosol] + phosphate [cytosol]. L-alanyl-L-aspartate transport via ABC system, encoded by (657317.3.peg.2796 and 657317.3.peg.2797 and 657317.3.peg.2798 and 657317.3.peg.2799) or 657317.3.peg.458.
- L-alanyl-L-glutamine [extracellular space] + ATP [cytosol] + H2O [cytosol] → ADP [cytosol] + L-alanyl-L-glutamine [cytosol] + H+ [cytosol] + phosphate [cytosol]. L-alanyl-L-glutamine transport via ABC system, encoded by (657317.3.peg.2796 and 657317.3.peg.2797 and 657317.3.peg.2798 and 657317.3.peg.2799) or 657317.3.peg.458.
- L-alanyl-L-glutamate [extracellular space] + ATP [cytosol] + H2O [cytosol] → ADP [cytosol] + L-alanyl-L-glutamate [cytosol] + H+ [cytosol] + phosphate [cytosol]. L-alanyl-L-glutamate transport via ABC system, encoded by (657317.3.peg.2796 and 657317.3.peg.2797 and 657317.3.peg.2798 and 657317.3.peg.2799) or 657317.3.peg.458.
- L-alanylglycine [extracellular space] + ATP [cytosol] + H2O [cytosol] → ADP [cytosol] + L-alanylglycine [cytosol] + H+ [cytosol] + phosphate [cytosol]. L-alanylglycine transport via ABC system, encoded by (657317.3.peg.2796 and 657317.3.peg.2797 and 657317.3.peg.2798 and 657317.3.peg.2799) or 657317.3.peg.458.
- L-alanyl-L-histidine [extracellular space] + ATP [cytosol] + H2O [cytosol] → ADP [cytosol] + L-alanyl-L-histidine [cytosol] + H+ [cytosol] + phosphate [cytosol]. L-alanyl-L-histidine transport via ABC system, encoded by (657317.3.peg.2796 and 657317.3.peg.2797 and 657317.3.peg.2798 and 657317.3.peg.2799) or 657317.3.peg.458.
- L-alanyl-L-leucine [extracellular space] + ATP [cytosol] + H2O [cytosol] → ADP [cytosol] + L-alanyl-L-leucine [cytosol] + H+ [cytosol] + phosphate [cytosol]. L-alanyl-L-leucine transport via ABC system, encoded by (657317.3.peg.2796 and 657317.3.peg.2797 and 657317.3.peg.2798 and 657317.3.peg.2799) or 657317.3.peg.458.
- L-alanyl-L-threonine [extracellular space] + ATP [cytosol] + H2O [cytosol] → ADP [cytosol] + L-alanyl-L-threonine [cytosol] + H+ [cytosol] + phosphate [cytosol]. L-alanyl-L-threonine transport via ABC system, encoded by (657317.3.peg.2796 and 657317.3.peg.2797 and 657317.3.peg.2798 and 657317.3.peg.2799) or 657317.3.peg.458.
- L-alanine [extracellular space] + H+ [extracellular space] ⇌ L-alanine [cytosol] + H+ [cytosol]. L-Alanine Reversible Transport via Proton Symport, no gene assigned.
- L-arabinose [extracellular space] + ATP [cytosol] + H2O [cytosol] → ADP [cytosol] + L-arabinose [cytosol] + H+ [cytosol] + phosphate [cytosol]. L-arabinose transport via ABC system (EC 3.6.3.17), encoded by (657317.3.peg.1099 and 657317.3.peg.1100 and 657317.3.peg.3186 and 657317.3.peg.3187 and 657317.3.peg.3188) or 657317.3.peg.2443 or (657317.3.peg.284 and 657317.3.peg.3188) or 657317.3.peg.313.
- L-asparagine [extracellular space] + H+ [extracellular space] ⇌ L-asparagine [cytosol] + H+ [cytosol]. L-asparagine reversible transport via proton symport, no gene assigned.
- L-aspartate(1-) [extracellular space] + H+ [extracellular space] ⇌ L-aspartate(1-) [cytosol] + H+ [cytosol]. L-aspartate reversible transport via proton symport, no gene assigned.
- ATP [cytosol] + Biotin [extracellular space] + H2O [cytosol] → ADP [cytosol] + Biotin [cytosol] + H+ [cytosol] + phosphate [cytosol]. Biotin transport via ABC system, encoded by 657317.3.peg.2063 or 657317.3.peg.2851.
- butyrate [extracellular space] + H+ [extracellular space] ⇌ butyrate [cytosol] + H+ [cytosol]. Butyrate Transport via Proton Symport, Reversible, no gene assigned.
- ATP [cytosol] + calcium(2+) [extracellular space] + H2O [cytosol] → ADP [cytosol] + calcium(2+) [cytosol] + H+ [cytosol] + phosphate [cytosol]. calcium transport via ABC system (EC 3.6.3, 3.6.3.8), no gene assigned.
- ATP [cytosol] + Cob(I)alamin [extracellular space] + H2O [cytosol] → ADP [cytosol] + Cob(I)alamin [cytosol] + H+ [cytosol] + phosphate [cytosol]. Cob(1)alamin transport via ABC system (EC 3.6.3.33), encoded by 657317.3.peg.221 and 657317.3.peg.222 and 657317.3.peg.223.
- ATP [cytosol] + Cob(II)alamin [extracellular space] + H2O [cytosol] → ADP [cytosol] + Cob(II)alamin [cytosol] + H+ [cytosol] + phosphate [cytosol]. Cob(II)alamin transport via ABC system, encoded by 657317.3.peg.221 and 657317.3.peg.222 and 657317.3.peg.223.
- ATP [cytosol] + Cadmium [cytosol] + H2O [cytosol] → ADP [cytosol] + Cadmium [extracellular space] + H+ [cytosol] + phosphate [cytosol]. cadmium transport out via ABC system (EC 3.6.3.3, 3.6.3.46), encoded by 657317.3.peg.1819 or 657317.3.peg.2515.
- cellobiose [extracellular space] + Phosphoenolpyruvate [cytosol] → 6-Phospho-beta-D-glucosyl-(1,4)-D-glucose [cytosol] + pyruvate [cytosol]. cellobiose transport via PEPPyr PTS, encoded by 657317.3.peg.276 and 657317.3.peg.277 and 657317.3.peg.278.
- ATP [cytosol] + L-cysteinylglycine [extracellular space] + H2O [cytosol] → ADP [cytosol] + L-cysteinylglycine [cytosol] + H+ [cytosol] + phosphate [cytosol]. L-cysteinylglycine transport via ABC system, encoded by (657317.3.peg.2796 and 657317.3.peg.2797 and 657317.3.peg.2798 and 657317.3.peg.2799) or 657317.3.peg.458.
- CO2 [extracellular space] ⇌ CO2 [cytosol]. CO2 Transporter via Diffusion, no gene assigned.
- chromate [cytosol] + H+ [extracellular space] ⇌ chromate [extracellular space] + H+ [cytosol]. chromate transport out via proton antiport, encoded by 657317.3.peg.991 and 657317.3.peg.992.
- L-cysteine [extracellular space] + H+ [extracellular space] ⇌ L-cysteine [cytosol] + H+ [cytosol]. L-cysteine reversible transport via proton symport, no gene assigned.
- ATP [cytosol] + Co2+ [extracellular space] + H2O [cytosol] → ADP [cytosol] + Co2+ [cytosol] + H+ [cytosol] + phosphate [cytosol]. Cobalt transport via ABC system, no gene assigned.
- meso-2,6-Diaminoheptanedioate [extracellular space] + ATP [cytosol] + H2O [cytosol] → meso-2,6-Diaminoheptanedioate [cytosol] + ADP [cytosol] + H+ [cytosol] + phosphate [cytosol]. M-diaminopimelic acid ABC transport, no gene assigned.
- ATP [cytosol] + Dextrin [extracellular space] + H2O [cytosol] → ADP [cytosol] + Dextrin [cytosol] + H+ [cytosol] + phosphate [cytosol]. Dextrin uptake via ABC transporter, no gene assigned.
- ATP [cytosol] + 2-deoxy-D-ribose [extracellular space] + H2O [cytosol] → ADP [cytosol] + 2-deoxy-D-ribose [cytosol] + H+ [cytosol] + phosphate [cytosol]. Deoxyribose transport via ABC system, encoded by 657317.3.peg.1034 and 657317.3.peg.1035.
- ethanol [extracellular space] ⇌ ethanol [cytosol]. Ethanol Reversible Transport, no gene assigned.
- ATP [cytosol] + Fe2+ [extracellular space] + H2O [cytosol] → ADP [cytosol] + Fe2+ [cytosol] + H+ [cytosol] + phosphate [cytosol]. iron (II) transport via ABC system, encoded by 657317.3.peg.1210 or 657317.3.peg.2455.
- ATP [cytosol] + Fe3+ [extracellular space] + H2O [cytosol] → ADP [cytosol] + Fe3+ [cytosol] + H+ [cytosol] + phosphate [cytosol]. iron (III) transport via ABC system (EC 3.6.3.30), no gene assigned.
- Formate [extracellular space] + H+ [extracellular space] ⇌ Formate [cytosol] + H+ [cytosol]. formate transport in via proton symport, no gene assigned.
- D-Fructose [extracellular space] + Phosphoenolpyruvate [cytosol] → D-Fructose 1-phosphate [cytosol] + pyruvate [cytosol]. D-fructose transport via PEP:Pyr PTS, encoded by 657317.3.peg.1577 and 657317.3.peg.2907 and 657317.3.peg.3304.
- ATP [cytosol] + D-Galactose [extracellular space] + H2O [cytosol] → ADP [cytosol] + D-Galactose [cytosol] + H+ [cytosol] + phosphate [cytosol]. D-galactose transport via ABC system (EC 3.6.3.17), encoded by 657317.3.peg.3190 and 657317.3.peg.3194 and 657317.3.peg.3195.
- ATP [cytosol] + D-glucose [extracellular space] + H2O [cytosol] → ADP [cytosol] + D-glucose [cytosol] + H+ [cytosol] + phosphate [cytosol]. D-glucose transport via ABC system (EC 3.6.3.17), encoded by (657317.3.peg.1099 and 657317.3.peg.1100 and 657317.3.peg.3186 and 657317.3.peg.3187 and 657317.3.peg.3188) or (657317.3.peg.284 and 657317.3.peg.3188) or 657317.3.peg.313.
- D-glucose [extracellular space] + Phosphoenolpyruvate [cytosol] → D-Glucose 6-phosphate [cytosol] + pyruvate [cytosol]. D-glucose transport via PEP:Pyr PTS, encoded by (657317.3.peg.1577 and 657317.3.peg.1723 and 657317.3.peg.3304) or 657317.3.peg.1723 or 657317.3.peg.2326.
- L-glutamine [extracellular space] + H+ [extracellular space] ⇌ L-glutamine [cytosol] + H+ [cytosol]. L-glutamine reversible transport via proton symport, no gene assigned.
- ATP [cytosol] + Glycyl-L-asparagine [extracellular space] + H2O [cytosol] → ADP [cytosol] + Glycyl-L-asparagine [cytosol] + H+ [cytosol] + phosphate [cytosol]. Glycyl-L-asparagine transport via ABC system, encoded by (657317.3.peg.2796 and 657317.3.peg.2797 and 657317.3.peg.2798 and 657317.3.peg.2799) or 657317.3.peg.458.
- ATP [cytosol] + Glycyl-L-aspartate [extracellular space] + H2O [cytosol] → ADP [cytosol] + Glycyl-L-aspartate [cytosol] + H+ [cytosol] + phosphate [cytosol]. Glycyl-L-aspartate transport via ABC system, encoded by (657317.3.peg.2796 and 657317.3.peg.2797 and 657317.3.peg.2798 and 657317.3.peg.2799) or 657317.3.peg.458.
- ATP [cytosol] + Glycerol 3-phosphate [extracellular space] + H2O [cytosol] → ADP [cytosol] + Glycerol 3-phosphate [cytosol] + H+ [cytosol] + phosphate [cytosol]. sn-Glycerol 3-phosphate transport via ABC system (EC 3.6.3.20), encoded by 657317.3.peg.3174.
- ATP [cytosol] + Gly-Cys [extracellular space] + H2O [cytosol] → ADP [cytosol] + Gly-Cys [cytosol] + H+ [cytosol] + phosphate [cytosol]. Gly-Cys ABC transporter, encoded by (657317.3.peg.2796 and 657317.3.peg.2797 and 657317.3.peg.2798 and 657317.3.peg.2799) or 657317.3.peg.458.
- ATP [cytosol] + Glycyl-L-glutamine [extracellular space] + H2O [cytosol] → ADP [cytosol] + Glycyl-L-glutamine [cytosol] + H+ [cytosol] + phosphate [cytosol]. Glycyl-L-glutamine transport via ABC system, encoded by (657317.3.peg.2796 and 657317.3.peg.2797 and 657317.3.peg.2798 and 657317.3.peg.2799) or 657317.3.peg.458.
- ATP [cytosol] + Glycyl-L-glutamate [extracellular space] + H2O [cytosol] → ADP [cytosol] + Glycyl-L-glutamate [cytosol] + H+ [cytosol] + phosphate [cytosol]. Glycyl-L-glutamate transport via ABC system, encoded by (657317.3.peg.2796 and 657317.3.peg.2797 and 657317.3.peg.2798 and 657317.3.peg.2799) or 657317.3.peg.458.
- Glycylleucine [extracellular space] + H+ [extracellular space] → Glycylleucine [cytosol] + H+ [cytosol]. Transport of Glycylleucine by the Apical Pept1 Amino Acid Transporters, encoded by (657317.3.peg.2796 and 657317.3.peg.2797 and 657317.3.peg.2798 and 657317.3.peg.2799) or 657317.3.peg.458.
- ATP [cytosol] + Glycyl-L-methionine [extracellular space] + H2O [cytosol] → ADP [cytosol] + Glycyl-L-methionine [cytosol] + H+ [cytosol] + phosphate [cytosol]. Glycyl-L-methionine transport via ABC system, encoded by (657317.3.peg.2796 and 657317.3.peg.2797 and 657317.3.peg.2798 and 657317.3.peg.2799) or 657317.3.peg.458.
- ATP [cytosol] + Glycylphenylalanine [extracellular space] + H2O [cytosol] → ADP [cytosol] + Glycylphenylalanine [cytosol] + H+ [cytosol] + phosphate [cytosol]. Glycyl-L-phenylalanine transport via ABC system, encoded by (657317.3.peg.2796 and 657317.3.peg.2797 and 657317.3.peg.2798 and 657317.3.peg.2799) or 657317.3.peg.458.
- ATP [cytosol] + Glycylproline [extracellular space] + H2O [cytosol] → ADP [cytosol] + Glycylproline [cytosol] + H+ [cytosol] + phosphate [cytosol]. Glycyl-L-proline transport via ABC system, encoded by (657317.3.peg.2796 and 657317.3.peg.2797 and 657317.3.peg.2798 and 657317.3.peg.2799) or 657317.3.peg.458.
- ATP [cytosol] + Glycyl-L-tyrosine [extracellular space] + H2O [cytosol] → ADP [cytosol] + Glycyl-L-tyrosine [cytosol] + H+ [cytosol] + phosphate [cytosol]. Glycyl-L-tyrosine transport via ABC system, encoded by (657317.3.peg.2796 and 657317.3.peg.2797 and 657317.3.peg.2798 and 657317.3.peg.2799) or 657317.3.peg.458.
- Glycine [extracellular space] + H+ [extracellular space] ⇌ Glycine [cytosol] + H+ [cytosol]. Glycine Reversible Transport via Proton Symport, no gene assigned.
- H2O [extracellular space] ⇌ H2O [cytosol]. H2O Transport via Diffusion, no gene assigned.
- Hydrogen [cytosol] ⇌ Hydrogen [extracellular space]. hydrogen transport, no gene assigned.
- Hexadecanoate (n-C16:0) [extracellular space] ⇌ Hexadecanoate (n-C16:0) [cytosol]. Fatty Acid Transport via Diffusion, no gene assigned.
- ATP [cytosol] + H2O [cytosol] + Hg2+ [cytosol] → ADP [cytosol] + H+ [cytosol] + Hg2+ [extracellular space] + phosphate [cytosol]. Mercury (Hg+2) ABC transporter, encoded by 657317.3.peg.1819 or 657317.3.peg.2515.
- H+ [extracellular space] + L-histidine [extracellular space] ⇌ H+ [cytosol] + L-histidine [cytosol]. L-histidine reversible transport via proton symport, no gene assigned.
- Hypoxanthine [extracellular space] ⇌ Hypoxanthine [cytosol]. Hypoxanthine Transport, encoded by 657317.3.peg.2672.
- ATP [cytosol] + H2O [cytosol] + Chicory inulin, 30 monosaccharide units (29 fru, 1 glc) on average [extracellular space] → ADP [cytosol] + H+ [cytosol] + Chicory inulin, 30 monosaccharide units (29 fru, 1 glc) on average [cytosol] + phosphate [cytosol]. Inulin import through ABC transport system, no gene assigned.
- ATP [cytosol] + H2O [cytosol] + Lactose [extracellular space] → ADP [cytosol] + H+ [cytosol] + Lactose [cytosol] + phosphate [cytosol]. lactose transport via ABC system (import), encoded by 657317.3.peg.1629.
- H+ [extracellular space] + L-leucine [extracellular space] ⇌ H+ [cytosol] + L-leucine [cytosol]. L-leucine reversible transport via proton symport, no gene assigned.
- H+ [extracellular space] + L-lysinium(1+) [extracellular space] ⇌ H+ [cytosol] + L-lysinium(1+) [cytosol]. L-lysine reversible transport via proton symport, no gene assigned.
- H+ [extracellular space] + (S)-lactate [extracellular space] ⇌ H+ [cytosol] + (S)-lactate [cytosol]. L-Lactate Reversible Transport via Proton Symport, no gene assigned.
- ATP [cytosol] + H2O [cytosol] + Maltohexaose [extracellular space] → ADP [cytosol] + H+ [cytosol] + Maltohexaose [cytosol] + phosphate [cytosol]. maltohexaose transport via ABC system, encoded by 657317.3.peg.122 or (657317.3.peg.1222 and 657317.3.peg.1223) or (657317.3.peg.3130 and 657317.3.peg.3131 and 657317.3.peg.3132).
- ATP [cytosol] + H2O [cytosol] + maltotriose [extracellular space] → ADP [cytosol] + H+ [cytosol] + maltotriose [cytosol] + phosphate [cytosol]. Maltotriose transport via ABC system (EC 3.6.3), encoded by (657317.3.peg.122 and 657317.3.peg.1222 and 657317.3.peg.1223) or (657317.3.peg.122 and 657317.3.peg.1222 and 657317.3.peg.1223 and 657317.3.peg.3130 and 657317.3.peg.3131 and 657317.3.peg.3132) or (657317.3.peg.3130 and 657317.3.peg.3131 and 657317.3.peg.3132).
- ATP [cytosol] + H2O [cytosol] + Maltose [extracellular space] → ADP [cytosol] + H+ [cytosol] + Maltose [cytosol] + phosphate [cytosol]. maltose transport via ABC system (EC 3.6.3.19), encoded by (657317.3.peg.1099 and 657317.3.peg.1100 and 657317.3.peg.3186 and 657317.3.peg.3187 and 657317.3.peg.3188) or (657317.3.peg.122 and 657317.3.peg.1222 and 657317.3.peg.1223) or (657317.3.peg.122 and 657317.3.peg.1222 and 657317.3.peg.1223 and 657317.3.peg.3130 and 657317.3.peg.3131 and 657317.3.peg.3132) or 657317.3.peg.1629 or (657317.3.peg.284 and 657317.3.peg.3188) or 657317.3.peg.313 or (657317.3.peg.3130 and 657317.3.peg.3131 and 657317.3.peg.3132).
- Maltose [extracellular space] + Phosphoenolpyruvate [cytosol] → Maltose 6-phosphate [cytosol] + pyruvate [cytosol]. maltose transport via PEP:Pyr PTS, encoded by 657317.3.peg.1577 and 657317.3.peg.2326 and 657317.3.peg.3304.
- ATP [cytosol] + H2O [cytosol] + mannotriose (beta-1,4) [extracellular space] → ADP [cytosol] + H+ [cytosol] + mannotriose (beta-1,4) [cytosol] + phosphate [cytosol]. mannotriose transport via ABC transporter, no gene assigned.
- D-Mannose [extracellular space] + Phosphoenolpyruvate [cytosol] → D-Mannose 6-phosphate [cytosol] + pyruvate [cytosol]. D-mannose transport via PEP:Pyr PTS, encoded by 657317.3.peg.1007 and 657317.3.peg.1008 and 657317.3.peg.1009 and 657317.3.peg.1010 and 657317.3.peg.1577 and 657317.3.peg.3304.
- ATP [cytosol] + H2O [cytosol] + Melibiose [extracellular space] → ADP [cytosol] + H+ [cytosol] + Melibiose [cytosol] + phosphate [cytosol]. melibiose transport via ABC system (import), no gene assigned.
- H+ [extracellular space] + Melibiose [extracellular space] ⇌ H+ [cytosol] + Melibiose [cytosol]. Melibiose transport in via symport, reversible, encoded by 657317.3.peg.14.
- ATP [cytosol] + H2O [cytosol] + L-methionyl-L-alanine [extracellular space] → ADP [cytosol] + H+ [cytosol] + L-methionyl-L-alanine [cytosol] + phosphate [cytosol]. L-methionyl-L-alanine transport via ABC system, encoded by (657317.3.peg.2796 and 657317.3.peg.2797 and 657317.3.peg.2798 and 657317.3.peg.2799) or 657317.3.peg.458.
- H+ [extracellular space] + L-methionine [extracellular space] ⇌ H+ [cytosol] + L-methionine [cytosol]. L-methionine reversible transport via proton symport, no gene assigned.
- ATP [cytosol] + H2O [cytosol] + magnesium [extracellular space] → ADP [cytosol] + H+ [cytosol] + magnesium [cytosol] + phosphate [cytosol]. magnesium transport via ABC system (EC 3.6.3.2), no gene assigned.
- ATP [cytosol] + H2O [cytosol] + Mn2+ [extracellular space] → ADP [cytosol] + H+ [cytosol] + Mn2+ [cytosol] + phosphate [cytosol]. manganese transport via ABC system (EC 3.6.3.35), no gene assigned.
- H+ [cytosol] + Nicotinate [cytosol] ⇌ H+ [extracellular space] + Nicotinate [extracellular space]. Nicotinic acid transport by proton symport reversible, no gene assigned.
- H+ [extracellular space] + Sodium [cytosol] ⇌ H+ [cytosol] + Sodium [extracellular space]. Sodium Proton Antiporter (H:Na Is 1:1), encoded by 657317.3.peg.1416 or 657317.3.peg.1416.
- Ammonium [extracellular space] ⇌ Ammonium [cytosol]. Transport of Ammonium ion, encoded by 657317.3.peg.3012.
- O2 [extracellular space] ⇌ O2 [cytosol]. O2 Transport (Diffusion), no gene assigned.
- octadecanoate (n-C18:0) [extracellular space] ⇌ octadecanoate (n-C18:0) [cytosol]. Fatty Acid Transport via Diffusion, no gene assigned.
- ATP [cytosol] + H2O [cytosol] + Lead [cytosol] → ADP [cytosol] + H+ [cytosol] + Lead [extracellular space] + phosphate [cytosol]. Lead (Pb+2) ABC transporter, encoded by 657317.3.peg.1819 or 657317.3.peg.2515.
- H+ [extracellular space] + L-phenylalanine [extracellular space] ⇌ H+ [cytosol] + L-phenylalanine [cytosol]. L-phenylalanine reversible transport via proton symport, no gene assigned.
- ATP [cytosol] + H2O [cytosol] + phosphate [extracellular space] → ADP [cytosol] + H+ [cytosol] + 2 phosphate [cytosol]. phosphate transport via ABC system (EC 3.6.3.27), encoded by 657317.3.peg.1799 and 657317.3.peg.1807 and 657317.3.peg.1808 and 657317.3.peg.1809.
- 3 Sodium [extracellular space] + phosphate [extracellular space] → 3 Sodium [cytosol] + phosphate [cytosol]. PIt7ir, encoded by 657317.3.peg.3044.
- Sodium [extracellular space] + L-proline [extracellular space] ⇌ Sodium [cytosol] + L-proline [cytosol]. proline transporter, encoded by 657317.3.peg.1338.
- Pyridoxamine [extracellular space] ⇌ Pyridoxamine [cytosol]. Transport of Pyridoxamine via Diffusion, encoded by 657317.3.peg.1152.
- Pyridoxine [extracellular space] ⇌ Pyridoxine [cytosol]. Transport of Pyridoxine via Diffusion, encoded by 657317.3.peg.1152.
- Pyridoxal [extracellular space] ⇌ Pyridoxal [cytosol]. Transport of Pyridoxal, encoded by 657317.3.peg.1152.
- ATP [cytosol] + H2O [cytosol] + Raffinose [extracellular space] → ADP [cytosol] + H+ [cytosol] + phosphate [cytosol] + Raffinose [cytosol]. raffinose transport via ABC system (import), no gene assigned.
- H+ [extracellular space] + Riboflavin [extracellular space] ⇌ H+ [cytosol] + Riboflavin [cytosol]. riboflavin transport in via proton symport reversible, encoded by 657317.3.peg.2972.
- ATP [cytosol] + H2O [cytosol] + Spermidine [extracellular space] → ADP [cytosol] + H+ [cytosol] + phosphate [cytosol] + Spermidine [cytosol]. spermidine transport via ABC system (EC 3.6.3.31), encoded by 657317.3.peg.424 and 657317.3.peg.425 and 657317.3.peg.426.
- ATP [cytosol] + H2O [cytosol] + Stachyose [extracellular space] → ADP [cytosol] + H+ [cytosol] + phosphate [cytosol] + Stachyose [cytosol]. stachyose transport via ABC system (import), no gene assigned.
- H+ [extracellular space] + Succinate [extracellular space] ⇌ H+ [cytosol] + Succinate [cytosol]. succinate transport via proton symport, no gene assigned.
- H+ [extracellular space] + Sucrose [extracellular space] → H+ [cytosol] + Sucrose [cytosol]. sucrose transport in via proton symport, no gene assigned.
- H+ [extracellular space] + L-threonine [extracellular space] ⇌ H+ [cytosol] + L-threonine [cytosol]. L-threonine reversible transport via proton symport, no gene assigned.
- ATP [cytosol] + H2O [cytosol] + thiosulfate(2-) [extracellular space] → ADP [cytosol] + H+ [cytosol] + phosphate [cytosol] + thiosulfate(2-) [cytosol]. thiosulfate transport via ABC system (EC 3.6.3.25), encoded by 657317.3.peg.1411 and 657317.3.peg.1414.
- tetradecanoate (n-C14:0) [extracellular space] ⇌ tetradecanoate (n-C14:0) [cytosol]. Tetradecanoate (Transport), no gene assigned.
- H+ [extracellular space] + L-tyrosine [extracellular space] ⇌ H+ [cytosol] + L-tyrosine [cytosol]. L-tyrosine reversible transport via proton symport, no gene assigned.
- H+ [extracellular space] + uracil [extracellular space] ⇌ H+ [cytosol] + uracil [cytosol]. uracil transport in via proton symport reversible, encoded by 657317.3.peg.1182.
- Urea [extracellular space] ⇌ Urea [cytosol]. Urea Transport via Facilitate Diffusion, no gene assigned.
- aldehydo-D-xylose [extracellular space] ⇌ aldehydo-D-xylose [cytosol]. D-Xylose Reversible Transport, encoded by 657317.3.peg.3321 or 657317.3.peg.451 or 657317.3.peg.460.
- ATP [cytosol] + H2O [cytosol] + Zinc [extracellular space] → ADP [cytosol] + H+ [cytosol] + phosphate [cytosol] + Zinc [cytosol]. zinc transport via ABC system (EC 3.6.3.5), encoded by 657317.3.peg.2783.
- L-glutamate(1-) [extracellular space] + Sodium [extracellular space] → L-glutamate(1-) [cytosol] + Sodium [cytosol]. Major Facilitator (Mfs) Tcdb:2.A.18.6.3, encoded by 657317.3.peg.139.
- Chloride [extracellular space] ⇌ Chloride [cytosol]. Major Facilitator(MFS) TCDB:2.A.1.14.6, no gene assigned.
- ATP [cytosol] + Cu2+ [extracellular space] + H2O [cytosol] → ADP [cytosol] + Cu2+ [cytosol] + H+ [cytosol] + phosphate [cytosol]. Copper transport via ABC system (EC 3.6.3.4), encoded by 657317.3.peg.1819 or 657317.3.peg.2515.
- ATP [cytosol] + Cu2+ [cytosol] + H2O [cytosol] → ADP [cytosol] + Cu2+ [extracellular space] + H+ [cytosol] + phosphate [cytosol]. Copper export via ATPase (EC 3.6.3, 3.6.3.4), encoded by 657317.3.peg.1819 or 657317.3.peg.2515.
- potassium [extracellular space] ⇌ potassium [cytosol]. potassium transport via uniport reversible (facilitated diffusion), encoded by 657317.3.peg.1653 or 657317.3.peg.169.
- H+ [extracellular space] + potassium [cytosol] → H+ [cytosol] + potassium [extracellular space]. potassium proton antiporter irreversible, encoded by (657317.3.peg.1597 and 657317.3.peg.1598) or (657317.3.peg.2045 and 657317.3.peg.2046).
- ATP [cytosol] + H2O [cytosol] + Putrescine [extracellular space] → ADP [cytosol] + H+ [cytosol] + phosphate [cytosol] + Putrescine [cytosol]. Putrescine-ABC transport (EC 3.6.3.31), encoded by 657317.3.peg.424 and 657317.3.peg.425 and 657317.3.peg.426.
- Putrescine [cytosol] → Putrescine [extracellular space]. putrescine excretion (cytosol to extracellular), no gene assigned.
- ATP [cytosol] + H2O [cytosol] + D-ribose [cytosol] → ADP [cytosol] + H+ [cytosol] + phosphate [cytosol] + D-ribose [extracellular space]. D-ribose transport out via ABC system, encoded by 657317.3.peg.1034 and 657317.3.peg.1035.
- ATP [cytosol] + H2O [cytosol] + D-ribose [extracellular space] → ADP [cytosol] + H+ [cytosol] + phosphate [cytosol] + D-ribose [cytosol]. D-ribose transport via ABC system (EC 3.6.3.17), encoded by 657317.3.peg.1034 and 657317.3.peg.1035.
- H+ [extracellular space] + sulfate [extracellular space] ⇌ H+ [cytosol] + sulfate [cytosol]. sulfate transport in via proton symport, encoded by 657317.3.peg.1112.
- ATP [cytosol] + H2O [cytosol] + sulfate [cytosol] → ADP [cytosol] + H+ [cytosol] + phosphate [cytosol] + sulfate [extracellular space]. Active Transport, encoded by 657317.3.peg.1411 and 657317.3.peg.1412 and 657317.3.peg.1413 and 657317.3.peg.1414.